Folate Metabolism in an organism or community that the file does not name
Subsystem of iECP_1309 (pascalaldo/bigg_models_data), a genome-scale metabolic model of an organism or community that the file does not name. It holds 9 reactions and 10 genes.
The model file names no subsystems; reactions are grouped by the subsystem or pathway that their identifiers have in BiGG, VMH, KEGG or MetaCyc, so a group may be only a fragment of its pathway.

1. Glycolaldehyde dehydrogenase (GCALDD), EC 1.2.1.21
   Glycolaldehyde + H2O + Nicotinamide adenine dinucleotide -> Glycolate + 2 H+ + Nicotinamide adenine dinucleotide - reduced  (cytosol)
   Genes: ECP_1420

2. Aminomethyltransferase (FOMETRi), EC 2.1.2.10
   5-Formyltetrahydrofolate + H+ -> H2O + 5,10-Methenyltetrahydrofolate  (cytosol)
   Genes: ECP_2904

3. methenyltetrahydrofolate cyclohydrolase (MTHFC), EC 1.5.1.15, 3.5.4.9
   H2O + 5,10-Methenyltetrahydrofolate <-> 10-Formyltetrahydrofolate + H+  (cytosol)
   Genes: ECP_0590

4. formyltetrahydrofolate deformylase (FTHFD), EC 3.5.1.10
   10-Formyltetrahydrofolate + H2O -> Formate + H+ + 5,6,7,8-Tetrahydrofolate  (cytosol)
   Genes: ECP_1279

5. formate-tetrahydrofolate ligase (FTHFLi), EC 6.3.4.3
   ATP + Formate + 5,6,7,8-Tetrahydrofolate -> 10-Formyltetrahydrofolate + ADP + Phosphate  (cytosol)

6. Glycine Cleavage System (GLYCL), EC 1.4.4.2, 1.8.1.4, 2.1.2.10
   Glycine + Nicotinamide adenine dinucleotide + 5,6,7,8-Tetrahydrofolate -> CO2 + 5,10-Methylenetetrahydrofolate + Nicotinamide adenine dinucleotide - reduced + Ammonium  (cytosol)
   Genes: ECP_2897 and ECP_2896 and ECP_2898 and ECP_0123

7. methylenetetrahydrofolate dehydrogenase (NADP) (MTHFD), EC 1.5.1.5
   5,10-Methylenetetrahydrofolate + Nicotinamide adenine dinucleotide phosphate <-> 5,10-Methenyltetrahydrofolate + Nicotinamide adenine dinucleotide phosphate - reduced  (cytosol)
   Genes: ECP_0590

8. Tetrahydrofolate aminomethyltransferase (THFAT), EC 2.1.2.10
   H2O + 5,10-Methenyltetrahydrofolate -> 5-Formyltetrahydrofolate + H+  (cytosol)
   Genes: ECP_2552

9. 5,10-methylenetetrahydrofolate reductase (NADH) (MTHFR2), EC 1.5.1.20
   2 H+ + 5,10-Methylenetetrahydrofolate + Nicotinamide adenine dinucleotide - reduced -> 5-Methyltetrahydrofolate + Nicotinamide adenine dinucleotide  (cytosol)
   Genes: ECP_4155